AGORA2 Acinetobacter baumannii AB 909 05: Vitamin B12 metabolism
Organism: Acinetobacter baumannii AB 909 05
13 reactions and 8 genes.

- ATP + Cobinamide + H+ ⇌ Adenosyl cobinamide + triphosphate(5-) in the cytosol. Cobinamide adenyltransferase (EC 2.5.1.17), no gene assigned. MetaNetX MNXR81868.
- Adenosyl cobinamide + ATP → Adenosyl cobinamide phosphate + ADP + H+ in the cytosol. Adenosyl cobinamide kinase (EC 2.7.1.156), encoded by B767_RS0109325. MetaNetX MNXR81559.
- Adenosyl cobinamide phosphate + GTP + H+ → Adenosine-GDP-cobinamide + Diphosphate in the cytosol. Adenosyl cobinamide phosphate guanyltransferase (EC 2.7.1.156), encoded by 1221271.3.1759_35.peg. MetaNetX MNXR356.
- Adenosine-GDP-cobinamide + N1-(alpha-D-ribosyl)-5,6-dimethylbenzimidazole → Adenosylcobalamin + GMP + H+ in the cytosol. Adenosylcobalamin 5-phosphate synthase (EC 3.1.3.73), encoded by 1221271.3.1755_37.peg. MetaNetX MNXR81563.
- Adenosyl cobinamide + GTP → Adenosyl cobinamide phosphate + GDP + H+ in the cytosol. Adenosyl cobinamide kinase (GTP) (EC 2.7.1.156), encoded by B767_RS0109325. MetaNetX MNXR85460.
- 2 S-Adenosyl-L-methionine + Coproporphyrinogen III → 2 CO2 + 2 5-Deoxyadenosine + 2 L-methionine + Protoporphyrinogen IX in the cytosol. Oxygen Independent coproporphyrinogen-III oxidase (EC 1.3.99.22), no gene assigned. MetaNetX MNXR1273.
- 3 Fumarate + Protoporphyrinogen IX → Protoporphyrin + 3 Succinate in the cytosol. protoporphyrinogen oxidase (anaerobic) (EC 1.3.3.4), no gene assigned. MetaNetX MNXR69778.
- ATP + Cob(I)yrinate a,c diamide + H+ → Adenosyl cobyrinate diamide + triphosphate(5-) in the cytosol. cob(I)yrinic acid a,c-diamide adenosyltransferase (EC 2.5.1.17), encoded by 1221271.3.2364_30.peg. MetaNetX MNXR82082.
- N1-(5-Phospho-alpha-D-ribosyl)-5,6-dimethylbenzimidazole + H2O → phosphate + N1-(alpha-D-ribosyl)-5,6-dimethylbenzimidazole in the cytosol. alpha-ribazole 5-phosphate phosphatase (EC 3.1.3.-), encoded by B767_RS0109315 or B767_RS0102470. MetaNetX MNXR4671.
- S-Adenosyl-L-methionine + Uroporphyrinogen III ⇌ S-Adenosyl-L-homocysteine + H+ + Precorrin 1 in the cytosol. S adenosyl L methionine uroporphyrinogen III C methyltransferase, encoded by B767_RS0105670. MetaNetX MNXR5475.
- S-Adenosyl-L-methionine + Precorrin 1 ⇌ S-Adenosyl-L-homocysteine + dihydrosirohydrochlorin in the cytosol. S adenosyl L methionine precorrin 1 C methyltransferase, encoded by B767_RS0105670. MetaNetX MNXR6043.
- dihydrosirohydrochlorin + NAD+ → H+ + NADH + sirohydrochlorin in the cytosol. sirohydrochlorin dehydrogenase (NAD) (EC 1.3.1.76, 2.1.1.107), encoded by 1221271.3.1069_1_2.peg or 1221271.3.1069_1_2.peg. MetaNetX MNXR69898.
- Fe2+ + sirohydrochlorin → 3 H+ + Siroheme in the cytosol. sirohydrochlorin ferrochelatase (EC 2.1.1.107, 1.3.1.76, 4.99.1.4), encoded by B767_RS0105670. MetaNetX MNXR69900.

Genes: 1221271.3.1759_35.peg, B767_RS0109325, 1221271.3.1755_37.peg, 1221271.3.2364_30.peg, B767_RS0105670, B767_RS0109315, B767_RS0102470, 1221271.3.1069_1_2.peg